One subsystem of 525309.3 (emmamglass/ProbioticsAndWomensHealth), a genome-scale metabolic model of Limosilactobacillus antri DSM 16041: 4 reactions and 6 genes.
The model file names no subsystems; reactions are grouped by the subsystem or pathway that their identifiers have in BiGG, VMH, KEGG or MetaCyc, so a group may be only a fragment of its pathway.
Identifiers like metz:METMT2_0819 are KEGG genes, often of other species, which seem to stand in for this genome's matching genes.

- UDP-MurNAc + ATP + L-Alanine -> UDP-N-acetylmuramoyl-L-alanine + ADP + Phosphate + H+ in the cytosol. UDP-N-acetylmuramate:L-alanine ligase (ADP-forming) (EC 6.3.2.8), encoded by metz:METMT2_0819 or lre:Lreu_1250.
- UDP-N-acetylmuramoyl-L-alanine + ATP + D-Glutamate -> UDP-N-acetylmuramoyl-L-alanyl-D-glutamate + ADP + Phosphate + H+ in the cytosol. UDP-N-acetylmuramoyl-L-alanine:D-glutamate ligase(ADP-forming) (EC 6.3.2.9), encoded by lor:AYI71_03515.
- D-Glutamine + H2O -> D-Glutamate + NH3 in the cytosol. D-Glutamine amidohydrolase (EC 3.5.1.2, 3.5.1.35, 3.5.1.38), encoded by lga:LGAS_0507 or lor:AYI71_01685.
- L-Glutamate <-> D-Glutamate in the cytosol. Glutamate Racemase (EC 5.1.1.3), encoded by lre:Lreu_0541.

Subsystem: D-Glutamine and D-glutamate metabolism